One subsystem of AGORA2 Streptococcus pneumoniae EU NP05, a genome-scale metabolic model of Streptococcus pneumoniae EU NP05, version 2.01: 10 reactions and 9 genes.

reaction | equation | compartment | EC | gene rule | PMID
3,4-Dihydroxy-2-butanone-4-phosphate synthase | D-ribulose 5-phosphate(2-) -> 3,4-dihydroxy-2-butanone 4-phosphate + Formate + H+ | cytosol | 4.1.99.12 | 760881.3.171_6.peg | -
riboflavin synthase | 4-(1-D-Ribitylamino)-5-aminouracil + 3,4-dihydroxy-2-butanone 4-phosphate -> 6,7-Dimethyl-8-(1-D-ribityl)lumazine + 2 H2O + phosphate | cytosol | 2.5.1.9 | 760881.3.170_8.peg | -
riboflavin synthase | 2 6,7-Dimethyl-8-(1-D-ribityl)lumazine -> 4-(1-D-Ribitylamino)-5-aminouracil + Riboflavin | cytosol | 2.5.1.9 | 760881.3.172_10.peg | -
Riboflavin Kinase | ATP + Riboflavin -> ADP + FMN + H+ | cytosol | 2.7.1.26 | 760881.3.1029_19_17.peg | -
FMN Adenylyltransferase | ATP + FMN + H+ -> FAD + Diphosphate | cytosol | 2.7.7.2 | 760881.3.1029_19_17.peg | -
diaminohydroxyphosphoribosylaminopryrimidine deaminase (25drapp) | 2,5-Diamino-6-(ribosylamino)-4-(3H)-pyrimidinone 5-phosphate + H2O + H+ -> 5-Amino-6-(5-phosphoribosylamino)uracil + Ammonium | cytosol | 3.5.4.26 | 760881.3."173_2_5.peg or 760881.3.174_2_5".peg | -
5-amino-6-(5-phosphoribosylamino)uracil reductase | 5-Amino-6-(5-phosphoribosylamino)uracil + H+ + NADPH -> 5-Amino-6-(5-phosphoribitylamino)uracil + NADP+ | cytosol | 1.1.1.193 | 760881.3."173_2_5.peg or 760881.3.174_2_5".peg | -
Ferroxidase | 4 Fe2+ + 4 H+ + O2 -> 4 Fe3+ + 2 H2O | cytosol | 1.16.3.1 | CN25_RS10545 | -
GTP cyclohydrolase II | GTP + 3 H2O -> 2,5-Diamino-6-hydroxy-4-(5-phosphoribosylamino)-pyrimidine + Formate + 2 H+ + Diphosphate | cytosol | 3.5.4.25 | 760881.3.171_6.peg | -
GTP diphosphokinase | ATP + GTP -> AMP + Guanosine 3-diphosphate 5-triphosphate + H+ | cytosol | 2.7.6.5 | CN25_RS10825 or CN25_RS08285 | -

Genes: 760881.3."173_2_5.peg, 760881.3.174_2_5".peg, 760881.3.171_6.peg, CN25_RS10545, 760881.3.1029_19_17.peg, CN25_RS10825, CN25_RS08285, 760881.3.170_8.peg, 760881.3.172_10.peg

Subsystem: Vitamin B2 metabolism